# Nucleotide metabolism - Curtobacterium flaccumfaciens AGQB46
KEGG pathway cpoi01232
Organism: Curtobacterium flaccumfaciens AGQB46 (Prokaryotes > Bacteria > Actinomycetota > Curtobacterium)
Genes are placed on KEGG's reference pathway by orthology. The organism may not use every step.
Only part of this genome's gene assignments is listed here.
Class: Pathway map

Deoxyribonucleotide biosynthesis, ADP/GDP/CDP/UDP => dATP/dGTP/dCTP/dUTP (module M00053, complete in this genome):
(1) ADP => dADP. dADP + Thioredoxin disulfide + H2O <=> Thioredoxin + ADP (R02017, EC 1.17.4.1). Catalysed by ribonucleoside-diphosphate reductase alpha chain: nrdE (OE229_17345); ribonucleoside-diphosphate reductase beta chain: nrdF (OE229_17340).
(2) dADP <=> dATP. ATP + dADP <=> ADP + dATP (R01137, EC 2.7.4.6). Catalysed by nucleoside-diphosphate kinase: ndk (OE229_08120).
(3) New starting compound: GDP => dGDP. dGDP + Thioredoxin disulfide + H2O <=> GDP + Thioredoxin (R02019, EC 1.17.4.1). Catalysed by ribonucleoside-diphosphate reductase alpha chain: nrdE; ribonucleoside-diphosphate reductase beta chain: nrdF.
(4) dGDP <=> dGTP. ATP + dGDP <=> ADP + dGTP (R01857, EC 2.7.4.6). Catalysed by nucleoside-diphosphate kinase: ndk.
(5) New starting compound: CDP => dCDP. dCDP + Thioredoxin disulfide + H2O <=> Thioredoxin + CDP (R02024, EC 1.17.4.1). Catalysed by ribonucleoside-diphosphate reductase alpha chain: nrdE; ribonucleoside-diphosphate reductase beta chain: nrdF.
(6) dCDP <=> dCTP. ATP + dCDP <=> ADP + dCTP (R02326, EC 2.7.4.6). Catalysed by nucleoside-diphosphate kinase: ndk.
(7) New starting compound: UDP <=> dUDP. dUDP + Thioredoxin disulfide + H2O <=> Thioredoxin + UDP (R02018, EC 1.17.4.1). Catalysed by ribonucleoside-diphosphate reductase alpha chain: nrdE; ribonucleoside-diphosphate reductase beta chain: nrdF.
(8) dUDP <=> dUTP. ATP + dUDP <=> ADP + dUTP (R02331, EC 2.7.4.6). Catalysed by nucleoside-diphosphate kinase: ndk.

Pyrimidine ribonucleotide biosynthesis, UMP => UDP/UTP,CDP/CTP (module M00052, complete in this genome):
(1) UMP <=> UDP. ATP + UMP <=> ADP + UDP (R00158, EC 2.7.4.22). Catalysed by uridylate kinase: pyrH (OE229_13180).
(2) UDP <=> UTP. ATP + UDP <=> ADP + UTP (R00156, EC 2.7.4.6). Catalysed by nucleoside-diphosphate kinase: ndk.
(3) UTP => CTP. ATP + UTP + Ammonia <=> ADP + Orthophosphate + CTP (R00571, EC 6.3.4.2). Catalysed by CTP synthase: OE229_17470. Alternatively: ATP + UTP + L-Glutamine + H2O <=> ADP + Orthophosphate + CTP + L-Glutamate (R00573, EC 6.3.4.2). Catalysed by CTP synthase: OE229_17470.
(4) CTP <=> CDP. ATP + CDP <=> ADP + CTP (R00570, EC 2.7.4.6). Catalysed by nucleoside-diphosphate kinase: ndk.

Pyrimidine deoxyribonucleotide biosynthesis, UDP => dTTP (module M00938, complete in this genome):
(1) UDP <=> dUDP. Reaction R02018 (nrdE, nrdF), as in step 7 of module M00053.
(2) dUDP <=> dUTP. Reaction R02331 (ndk), as in step 8 of module M00053.
(3) dUTP => dUMP. dUTP + H2O <=> dUMP + Diphosphate (R02100, EC 3.6.1.23). Catalysed by dUTP diphosphatase: dut (OE229_10905).
(4) dUMP => dTMP. Reaction R02101 or R06613.
(5) dTMP => dTDP. ATP + dTMP <=> ADP + dTDP (R02094, EC 2.7.4.9). Catalysed by dTMP kinase: tmk (OE229_14420).
(6) dTDP <=> dTTP. ATP + dTDP <=> ADP + dTTP (R02093, EC 2.7.4.6). Catalysed by nucleoside-diphosphate kinase: ndk.

Adenine ribonucleotide biosynthesis, IMP => ADP,ATP (module M00049, complete in this genome):
(1) IMP => N6-(1,2-Dicarboxyethyl)-AMP. Reaction R01135.
(2) N6-(1,2-Dicarboxyethyl)-AMP => AMP. N6-(1,2-Dicarboxyethyl)-AMP <=> Fumarate + AMP (R01083, EC 4.3.2.2). Catalysed by adenylosuccinate lyase: purB (OE229_04680).
(3) AMP <=> ADP. Reaction R00127 or R00333.
(4) ADP <=> ATP. ATP + NDP <=> ADP + Nucleoside triphosphate (R00331, EC 2.7.4.6). Catalysed by nucleoside-diphosphate kinase: ndk.

Guanine ribonucleotide biosynthesis, IMP => GDP,GTP (module M00050, partly present):
(1) IMP => Xanthosine 5'-phosphate. Reaction R01130.
(2) Xanthosine 5'-phosphate => GMP. ATP + Xanthosine 5'-phosphate + Ammonia <=> AMP + Diphosphate + GMP (R01230, EC 6.3.5.2). Catalysed by GMP synthase (glutamine-hydrolysing): guaA (OE229_01165). Alternatively: ATP + Xanthosine 5'-phosphate + L-Glutamine + H2O <=> AMP + Diphosphate + GMP + L-Glutamate (R01231, EC 6.3.5.2). Catalysed by GMP synthase (glutamine-hydrolysing): guaA.
(3) GMP <=> GDP. ATP + GMP <=> ADP + GDP (R00332, EC 2.7.4.8). Catalysed by guanylate kinase: gmk (OE229_12365).
(4) GDP <=> GTP. ATP + GDP <=> ADP + GTP (R00330, EC 2.7.4.6). Catalysed by nucleoside-diphosphate kinase: ndk.

Further reactions:
Hypoxanthine => IMP. IMP + Diphosphate <=> Hypoxanthine + 5-Phospho-alpha-D-ribose 1-diphosphate (R01132, EC 2.4.2.8). Catalysed by hypoxanthine phosphoribosyltransferase: hpt (OE229_03530).
GMP => IMP. IMP + Ammonia + NADP+ <=> GMP + NADPH + H+ (R01134, EC 1.7.1.7). Catalysed by GMP reductase: OE229_12995.
Guanine => GMP. GMP + Diphosphate <=> Guanine + 5-Phospho-alpha-D-ribose 1-diphosphate (R01229, EC 2.4.2.8). Catalysed by hypoxanthine phosphoribosyltransferase: hpt.
dGMP <=> dGDP. ATP + dGMP <=> ADP + dGDP (R02090, EC 2.7.4.8). Catalysed by guanylate kinase: gmk.
Uracil => UMP. UMP + Diphosphate <=> Uracil + 5-Phospho-alpha-D-ribose 1-diphosphate (R00966, EC 2.4.2.9). Catalysed by uracil phosphoribosyltransferase: upp (OE229_14970); pyrimidine operon attenuation protein / uracil phosphoribosyltransferase: pyrR (OE229_12400).
Uridine => Uracil. Uridine + H2O <=> Uracil + D-Ribose (R01080, EC 3.2.2.3). Catalysed by inosine/uridine nucleosidase: OE229_04460.
CMP <=> CDP. ATP + CMP <=> ADP + CDP (R00512, EC 2.7.4.25). Catalysed by CMP/dCMP kinase: cmk (OE229_08600).
dUMP => dUDP. ATP + dUMP <=> ADP + dUDP (R02098, EC 2.7.4.9). Catalysed by dTMP kinase: tmk.
Deoxyuridine => dUMP. ATP + Deoxyuridine <=> ADP + dUMP (R02099, EC 2.7.1.21). Catalysed by thymidine kinase: OE229_14500.
dCMP <=> dCDP. ATP + dCMP <=> ADP + dCDP (R01665, EC 2.7.4.25). Catalysed by CMP/dCMP kinase: cmk.
dCTP => dUTP. dCTP + H2O <=> dUTP + Ammonia (R02325, EC 3.5.4.13). Catalysed by dCTP deaminase: dcd (OE229_04880).
Thymidine => dTMP. ATP + Thymidine <=> ADP + dTMP (R01567, EC 2.7.1.21). Catalysed by thymidine kinase: OE229_14500.
Inosine => Hypoxanthine. Inosine + H2O <=> Hypoxanthine + D-Ribose (R01770, EC 3.2.2.2). Catalysed by inosine/uridine nucleosidase: OE229_04460.
Xanthine => Xanthosine 5'-phosphate. Xanthosine 5'-phosphate + Diphosphate <=> Xanthine + 5-Phospho-alpha-D-ribose 1-diphosphate (R02142, EC 2.4.2.8). Catalysed by hypoxanthine phosphoribosyltransferase: hpt.
XTP => Xanthosine 5'-phosphate. XTP + H2O <=> Xanthosine 5'-phosphate + Diphosphate (R02720, EC 3.6.1.66). Catalysed by XTP/dITP diphosphohydrolase: rdgB (OE229_07445).
dIDP <=> dITP. ATP + dIDP <=> ADP + dITP (R03530, EC 2.7.4.6). Catalysed by nucleoside-diphosphate kinase: ndk.
dITP => 2'-Deoxyinosine 5'-phosphate. dITP + H2O <=> 2'-Deoxyinosine 5'-phosphate + Diphosphate (R03531, EC 3.6.1.66). Catalysed by XTP/dITP diphosphohydrolase: rdgB.
IDP <=> ITP. ATP + IDP <=> ADP + ITP (R00722, EC 2.7.4.6). Catalysed by nucleoside-diphosphate kinase: ndk.

Modules complete in this genome:
Adenine ribonucleotide biosynthesis, IMP => ADP,ATP (M00049)
Pyrimidine ribonucleotide biosynthesis, UMP => UDP/UTP,CDP/CTP (M00052)
Deoxyribonucleotide biosynthesis, ADP/GDP/CDP/UDP => dATP/dGTP/dCTP/dUTP (M00053)
Pyrimidine deoxyribonucleotide biosynthesis, UDP => dTTP (M00938)
